# Fatty acid metabolism - Xanthomonas oryzae pv. oryzae KACC 10331
KEGG pathway xoo01212
Organism: Xanthomonas oryzae pv. oryzae KACC 10331 (Prokaryotes > Bacteria > other Gammaproteobacteria > Xanthomonas)
Derived from the reference map by orthology, which does not show that the pathway is active here.
Class: Pathway map

## Fatty acid biosynthesis, elongation (module M00083, complete in this genome)
Step 1: Acetyl-[acyl-carrier protein] + Malonyl-[acyl-carrier protein] => Acetoacetyl-[acp]. Acetyl-[acyl-carrier protein] + Malonyl-[acyl-carrier protein] <=> Acetoacetyl-[acp] + CO2 + Acyl-carrier protein (R04355, EC 2.3.1.179, 2.3.1.41). Catalysed by 3-oxoacyl-[acyl-carrier-protein] synthase I: fabF (XOO0463), fabB (XOO0761); 3-oxoacyl-[acyl-carrier-protein] synthase II: fabF (XOO0883).
Step 2: Acetoacetyl-[acp] => (3R)-3-Hydroxybutanoyl-[acyl-carrier protein]. (3R)-3-Hydroxybutanoyl-[acyl-carrier protein] + NADP+ <=> Acetoacetyl-[acp] + NADPH + H+ (R04533, EC 1.1.1.100). Catalysed by 3-oxoacyl-[acyl-carrier protein] reductase: FabG (XOO0234), fabG (XOO0459), fabG (XOO0881).
Step 3: (3R)-3-Hydroxybutanoyl-[acyl-carrier protein] => But-2-enoyl-[acyl-carrier protein]. (3R)-3-Hydroxybutanoyl-[acyl-carrier protein] <=> But-2-enoyl-[acyl-carrier protein] + H2O (R04428, EC 4.2.1.59). Catalysed by 3-hydroxyacyl-[acyl-carrier protein] dehydratase / trans-2-decenoyl-[acyl-carrier protein] isomerase: fabA (XOO0762); 3-hydroxyacyl-[acyl-carrier-protein] dehydratase: fabZ (XOO1966).
Step 4: But-2-enoyl-[acyl-carrier protein] => Butyryl-[acp]. Butyryl-[acp] + NAD+ <=> But-2-enoyl-[acyl-carrier protein] + NADH + H+ (R04429, EC 1.3.1.9). Catalysed by enoyl-[acyl-carrier protein] reductase / trans-2-enoyl-CoA reductase (NAD+): XOO0027.
Step 5: Butyryl-[acp] + Malonyl-[acyl-carrier protein] => 3-Oxohexanoyl-[acp]. Butyryl-[acp] + Malonyl-[acyl-carrier protein] <=> 3-Oxohexanoyl-[acp] + CO2 + Acyl-carrier protein (R04952, EC 2.3.1.179, 2.3.1.41). Catalysed by 3-oxoacyl-[acyl-carrier-protein] synthase I: fabF, fabB; 3-oxoacyl-[acyl-carrier-protein] synthase II: fabF.
Step 6: 3-Oxohexanoyl-[acp] => (3R)-3-Hydroxyhexanoyl-[acyl-carrier protein]. (3R)-3-Hydroxyhexanoyl-[acyl-carrier protein] + NADP+ <=> 3-Oxohexanoyl-[acp] + NADPH + H+ (R04953, EC 1.1.1.100). Catalysed by 3-oxoacyl-[acyl-carrier protein] reductase: FabG, fabG.
Step 7: (3R)-3-Hydroxyhexanoyl-[acyl-carrier protein] => trans-Hex-2-enoyl-[acp]. (3R)-3-Hydroxyhexanoyl-[acyl-carrier protein] <=> trans-Hex-2-enoyl-[acp] + H2O (R04954, EC 4.2.1.59). Catalysed by 3-hydroxyacyl-[acyl-carrier protein] dehydratase / trans-2-decenoyl-[acyl-carrier protein] isomerase: fabA; 3-hydroxyacyl-[acyl-carrier-protein] dehydratase: fabZ.
Step 8: trans-Hex-2-enoyl-[acp] => Hexanoyl-[acp]. Hexanoyl-[acp] + NAD+ <=> trans-Hex-2-enoyl-[acp] + NADH + H+ (R04955, EC 1.3.1.9). Catalysed by enoyl-[acyl-carrier protein] reductase / trans-2-enoyl-CoA reductase (NAD+): XOO0027.
Step 9: Hexanoyl-[acp] + Malonyl-[acyl-carrier protein] => 3-Oxooctanoyl-[acp]. Hexanoyl-[acp] + Malonyl-[acyl-carrier protein] <=> 3-Oxooctanoyl-[acp] + CO2 + Acyl-carrier protein (R04957, EC 2.3.1.179, 2.3.1.41). Catalysed by 3-oxoacyl-[acyl-carrier-protein] synthase I: fabF, fabB; 3-oxoacyl-[acyl-carrier-protein] synthase II: fabF.
Step 10: 3-Oxooctanoyl-[acp] => (3R)-3-Hydroxyoctanoyl-[acyl-carrier protein]. (3R)-3-Hydroxyoctanoyl-[acyl-carrier protein] + NADP+ <=> 3-Oxooctanoyl-[acp] + NADPH + H+ (R04536, EC 1.1.1.100). Catalysed by 3-oxoacyl-[acyl-carrier protein] reductase: FabG, fabG.
Step 11: (3R)-3-Hydroxyoctanoyl-[acyl-carrier protein] => trans-Oct-2-enoyl-[acp]. (3R)-3-Hydroxyoctanoyl-[acyl-carrier protein] <=> trans-Oct-2-enoyl-[acp] + H2O (R04537, EC 4.2.1.59). Catalysed by 3-hydroxyacyl-[acyl-carrier protein] dehydratase / trans-2-decenoyl-[acyl-carrier protein] isomerase: fabA; 3-hydroxyacyl-[acyl-carrier-protein] dehydratase: fabZ.
Step 12: trans-Oct-2-enoyl-[acp] => Octanoyl-[acp]. Octanoyl-[acp] + NAD+ <=> trans-Oct-2-enoyl-[acp] + NADH + H+ (R04958, EC 1.3.1.9). Catalysed by enoyl-[acyl-carrier protein] reductase / trans-2-enoyl-CoA reductase (NAD+): XOO0027.
Step 13: Octanoyl-[acp] + Malonyl-[acyl-carrier protein] => 3-Oxodecanoyl-[acp]. Octanoyl-[acp] + Malonyl-[acyl-carrier protein] <=> 3-Oxodecanoyl-[acp] + CO2 + Acyl-carrier protein (R04960, EC 2.3.1.179, 2.3.1.41). Catalysed by 3-oxoacyl-[acyl-carrier-protein] synthase I: fabF, fabB; 3-oxoacyl-[acyl-carrier-protein] synthase II: fabF.
Step 14: 3-Oxodecanoyl-[acp] => (3R)-3-Hydroxydecanoyl-[acyl-carrier protein]. (3R)-3-Hydroxydecanoyl-[acyl-carrier protein] + NADP+ <=> 3-Oxodecanoyl-[acp] + NADPH (R04534, EC 1.1.1.100). Catalysed by 3-oxoacyl-[acyl-carrier protein] reductase: FabG, fabG.
Step 15: (3R)-3-Hydroxydecanoyl-[acyl-carrier protein] => trans-Dec-2-enoyl-[acp]. (3R)-3-Hydroxydecanoyl-[acyl-carrier protein] <=> trans-Dec-2-enoyl-[acp] + H2O (R04535, EC 4.2.1.59). Catalysed by 3-hydroxyacyl-[acyl-carrier protein] dehydratase / trans-2-decenoyl-[acyl-carrier protein] isomerase: fabA; 3-hydroxyacyl-[acyl-carrier-protein] dehydratase: fabZ.
Step 16: trans-Dec-2-enoyl-[acp] => Decanoyl-[acp]. Decanoyl-[acp] + NAD+ <=> trans-Dec-2-enoyl-[acp] + NADH + H+ (R04961, EC 1.3.1.9). Catalysed by enoyl-[acyl-carrier protein] reductase / trans-2-enoyl-CoA reductase (NAD+): XOO0027.
Step 17: Decanoyl-[acp] + Malonyl-[acyl-carrier protein] => 3-Oxododecanoyl-[acp]. Decanoyl-[acp] + Malonyl-[acyl-carrier protein] <=> 3-Oxododecanoyl-[acp] + CO2 + Acyl-carrier protein (R04963, EC 2.3.1.179, 2.3.1.41). Catalysed by 3-oxoacyl-[acyl-carrier-protein] synthase I: fabF, fabB; 3-oxoacyl-[acyl-carrier-protein] synthase II: fabF.
Step 18: 3-Oxododecanoyl-[acp] => (3R)-3-Hydroxydodecanoyl-[acyl-carrier protein]. (3R)-3-Hydroxydodecanoyl-[acyl-carrier protein] + NADP+ <=> 3-Oxododecanoyl-[acp] + NADPH + H+ (R04964, EC 1.1.1.100). Catalysed by 3-oxoacyl-[acyl-carrier protein] reductase: FabG, fabG.
Step 19: (3R)-3-Hydroxydodecanoyl-[acyl-carrier protein] => trans-Dodec-2-enoyl-[acp]. (3R)-3-Hydroxydodecanoyl-[acyl-carrier protein] <=> trans-Dodec-2-enoyl-[acp] + H2O (R04965, EC 4.2.1.59). Catalysed by 3-hydroxyacyl-[acyl-carrier protein] dehydratase / trans-2-decenoyl-[acyl-carrier protein] isomerase: fabA; 3-hydroxyacyl-[acyl-carrier-protein] dehydratase: fabZ.
Step 20: trans-Dodec-2-enoyl-[acp] => Dodecanoyl-[acyl-carrier protein]. Dodecanoyl-[acyl-carrier protein] + NAD+ <=> trans-Dodec-2-enoyl-[acp] + NADH + H+ (R04724, EC 1.3.1.9). Catalysed by enoyl-[acyl-carrier protein] reductase / trans-2-enoyl-CoA reductase (NAD+): XOO0027.
Step 21: Dodecanoyl-[acyl-carrier protein] + Malonyl-[acyl-carrier protein] => 3-Oxotetradecanoyl-[acp]. Dodecanoyl-[acyl-carrier protein] + Malonyl-[acyl-carrier protein] <=> 3-Oxotetradecanoyl-[acp] + CO2 + Acyl-carrier protein (R04726, EC 2.3.1.179, 2.3.1.41). Catalysed by 3-oxoacyl-[acyl-carrier-protein] synthase I: fabF, fabB; 3-oxoacyl-[acyl-carrier-protein] synthase II: fabF.
Step 22: 3-Oxotetradecanoyl-[acp] => (3R)-3-Hydroxytetradecanoyl-[acyl-carrier protein]. (3R)-3-Hydroxytetradecanoyl-[acyl-carrier protein] + NADP+ <=> 3-Oxotetradecanoyl-[acp] + NADPH + H+ (R04566, EC 1.1.1.100). Catalysed by 3-oxoacyl-[acyl-carrier protein] reductase: FabG, fabG.
Step 23: (3R)-3-Hydroxytetradecanoyl-[acyl-carrier protein] => trans-Tetradec-2-enoyl-[acp]. (3R)-3-Hydroxytetradecanoyl-[acyl-carrier protein] <=> trans-Tetradec-2-enoyl-[acp] + H2O (R04568, EC 4.2.1.59). Catalysed by 3-hydroxyacyl-[acyl-carrier protein] dehydratase / trans-2-decenoyl-[acyl-carrier protein] isomerase: fabA; 3-hydroxyacyl-[acyl-carrier-protein] dehydratase: fabZ.
Step 24: trans-Tetradec-2-enoyl-[acp] => Tetradecanoyl-[acp]. Tetradecanoyl-[acp] + NAD+ <=> trans-Tetradec-2-enoyl-[acp] + NADH + H+ (R04966, EC 1.3.1.9). Catalysed by enoyl-[acyl-carrier protein] reductase / trans-2-enoyl-CoA reductase (NAD+): XOO0027.
Step 25: Tetradecanoyl-[acp] + Malonyl-[acyl-carrier protein] => 3-Oxohexadecanoyl-[acp]. Tetradecanoyl-[acp] + Malonyl-[acyl-carrier protein] <=> 3-Oxohexadecanoyl-[acp] + CO2 + Acyl-carrier protein (R04968, EC 2.3.1.179, 2.3.1.41). Catalysed by 3-oxoacyl-[acyl-carrier-protein] synthase I: fabF, fabB; 3-oxoacyl-[acyl-carrier-protein] synthase II: fabF.
Step 26: 3-Oxohexadecanoyl-[acp] => (3R)-3-Hydroxypalmitoyl-[acyl-carrier protein]. (3R)-3-Hydroxypalmitoyl-[acyl-carrier protein] + NADP+ <=> 3-Oxohexadecanoyl-[acp] + NADPH + H+ (R04543, EC 1.1.1.100). Catalysed by 3-oxoacyl-[acyl-carrier protein] reductase: FabG, fabG.
Step 27: (3R)-3-Hydroxypalmitoyl-[acyl-carrier protein] => trans-Hexadec-2-enoyl-[acp]. (3R)-3-Hydroxypalmitoyl-[acyl-carrier protein] <=> trans-Hexadec-2-enoyl-[acp] + H2O (R04544, EC 4.2.1.59). Catalysed by 3-hydroxyacyl-[acyl-carrier protein] dehydratase / trans-2-decenoyl-[acyl-carrier protein] isomerase: fabA; 3-hydroxyacyl-[acyl-carrier-protein] dehydratase: fabZ.
Step 28: trans-Hexadec-2-enoyl-[acp] => Hexadecanoyl-[acp]. Hexadecanoyl-[acp] + NAD+ <=> trans-Hexadec-2-enoyl-[acp] + NADH + H+ (R04969, EC 1.3.1.9). Catalysed by enoyl-[acyl-carrier protein] reductase / trans-2-enoyl-CoA reductase (NAD+): XOO0027.

## Fatty acid biosynthesis, initiation (module M00082, complete in this genome)
Step 1: Acetyl-CoA => Malonyl-CoA. ATP + Acetyl-CoA + HCO3- <=> ADP + Orthophosphate + Malonyl-CoA (R00742, EC 6.4.1.2). Catalysed by acetyl-CoA carboxylase, biotin carboxylase subunit: accC (XOO0556); acetyl-CoA carboxylase carboxyl transferase subunit alpha: accA (XOO1961); acetyl-CoA carboxylase carboxyl transferase subunit beta: accD (XOO3250); acetyl-CoA carboxylase biotin carboxyl carrier protein: bccP (XOO0558).
Step 2: Malonyl-CoA => Malonyl-[acyl-carrier protein]. Malonyl-CoA + Acyl-carrier protein <=> CoA + Malonyl-[acyl-carrier protein] (R01626, EC 2.3.1.39). Catalysed by [acyl-carrier-protein] S-malonyltransferase: fabD (XOO0880).
Step 3: From the substrate of step 1: Acetyl-CoA => Acetyl-[acyl-carrier protein]. Reaction R01624. No gene is listed for this step.
Step 4: Acetyl-[acyl-carrier protein] + Malonyl-[acyl-carrier protein] => Acetoacetyl-[acp]. Reaction R04355 (fabF, fabB), as in step 1 of module M00083.
* Alternative to steps 3-4: Acetyl-CoA + Malonyl-[acyl-carrier protein] => Acetoacetyl-[acp]. Acetyl-CoA + Malonyl-[acyl-carrier protein] <=> Acetoacetyl-[acp] + CoA + CO2 (R10707, EC 2.3.1.180). Catalysed by 3-oxoacyl-[acyl-carrier-protein] synthase III: fabH (XOO0878), fabH (XOO2592).

## beta-Oxidation (module M00087, partly present)
Step 1: Palmitoyl-CoA => trans-Hexadec-2-enoyl-CoA. Reaction R01279. No gene is listed for this step.
Step 2: trans-Hexadec-2-enoyl-CoA <=> (S)-3-Hydroxyhexadecanoyl-CoA. (S)-3-Hydroxyhexadecanoyl-CoA <=> trans-Hexadec-2-enoyl-CoA + H2O (R04738, EC 4.2.1.17). Catalysed by 3-hydroxyacyl-CoA dehydrogenase / enoyl-CoA hydratase / 3-hydroxybutyryl-CoA epimerase: fadB (XOO1848).
Step 3: (S)-3-Hydroxyhexadecanoyl-CoA <=> 3-Oxopalmitoyl-CoA. (S)-3-Hydroxyhexadecanoyl-CoA + NAD+ <=> 3-Oxopalmitoyl-CoA + NADH + H+ (R04737, EC 1.1.1.35). Catalysed by 3-hydroxyacyl-CoA dehydrogenase / enoyl-CoA hydratase / 3-hydroxybutyryl-CoA epimerase: fadB; 3-hydroxyacyl-CoA dehydrogenase: fadB (XOO2537).
Step 4: 3-Oxopalmitoyl-CoA <=> Tetradecanoyl-CoA + Acetyl-CoA. Tetradecanoyl-CoA + Acetyl-CoA <=> CoA + 3-Oxopalmitoyl-CoA (R03991, EC 2.3.1.16). Catalysed by acetyl-CoA acyltransferase: fadA (XOO2538).
Step 5: Tetradecanoyl-CoA => trans-Tetradec-2-enoyl-CoA. Reaction R03990. No gene is listed for this step.
Step 6: trans-Tetradec-2-enoyl-CoA <=> (S)-3-Hydroxytetradecanoyl-CoA. (S)-3-Hydroxytetradecanoyl-CoA <=> trans-Tetradec-2-enoyl-CoA + H2O (R04740, EC 4.2.1.17). Catalysed by 3-hydroxyacyl-CoA dehydrogenase / enoyl-CoA hydratase / 3-hydroxybutyryl-CoA epimerase: fadB.
Step 7: (S)-3-Hydroxytetradecanoyl-CoA <=> 3-Oxotetradecanoyl-CoA. (S)-3-Hydroxytetradecanoyl-CoA + NAD+ <=> 3-Oxotetradecanoyl-CoA + NADH (R04739, EC 1.1.1.35). Catalysed by 3-hydroxyacyl-CoA dehydrogenase / enoyl-CoA hydratase / 3-hydroxybutyryl-CoA epimerase: fadB; 3-hydroxyacyl-CoA dehydrogenase: fadB.
Step 8: 3-Oxotetradecanoyl-CoA <=> Lauroyl-CoA + Acetyl-CoA. Lauroyl-CoA + Acetyl-CoA <=> CoA + 3-Oxotetradecanoyl-CoA (R03858, EC 2.3.1.16). Catalysed by acetyl-CoA acyltransferase: fadA.
Step 9: Lauroyl-CoA => 2-trans-Dodecenoyl-CoA. Reaction R03857. No gene is listed for this step.
Step 10: 2-trans-Dodecenoyl-CoA <=> (S)-3-Hydroxydodecanoyl-CoA. (S)-3-Hydroxydodecanoyl-CoA <=> 2-trans-Dodecenoyl-CoA + H2O (R04170, EC 4.2.1.17). Catalysed by 3-hydroxyacyl-CoA dehydrogenase / enoyl-CoA hydratase / 3-hydroxybutyryl-CoA epimerase: fadB.
Step 11: (S)-3-Hydroxydodecanoyl-CoA <=> 3-Oxododecanoyl-CoA. (S)-3-Hydroxydodecanoyl-CoA + NAD+ <=> 3-Oxododecanoyl-CoA + NADH + H+ (R04741, EC 1.1.1.35). Catalysed by 3-hydroxyacyl-CoA dehydrogenase / enoyl-CoA hydratase / 3-hydroxybutyryl-CoA epimerase: fadB; 3-hydroxyacyl-CoA dehydrogenase: fadB.
Step 12: 3-Oxododecanoyl-CoA <=> Decanoyl-CoA + Acetyl-CoA. Decanoyl-CoA + Acetyl-CoA <=> CoA + 3-Oxododecanoyl-CoA (R04742, EC 2.3.1.16). Catalysed by acetyl-CoA acyltransferase: fadA.
Step 13: Decanoyl-CoA => trans-Dec-2-enoyl-CoA. Reaction R04754. No gene is listed for this step.
Step 14: trans-Dec-2-enoyl-CoA <=> (S)-Hydroxydecanoyl-CoA. (S)-Hydroxydecanoyl-CoA <=> trans-Dec-2-enoyl-CoA + H2O (R04744, EC 4.2.1.17). Catalysed by 3-hydroxyacyl-CoA dehydrogenase / enoyl-CoA hydratase / 3-hydroxybutyryl-CoA epimerase: fadB.
Step 15: (S)-Hydroxydecanoyl-CoA <=> 3-Oxodecanoyl-CoA. (S)-Hydroxydecanoyl-CoA + NAD+ <=> 3-Oxodecanoyl-CoA + NADH + H+ (R04743, EC 1.1.1.35). Catalysed by 3-hydroxyacyl-CoA dehydrogenase: fadB.
Step 16: 3-Oxodecanoyl-CoA <=> Octanoyl-CoA + Acetyl-CoA. Octanoyl-CoA + Acetyl-CoA <=> CoA + 3-Oxodecanoyl-CoA (R03778, EC 2.3.1.16). Catalysed by acetyl-CoA acyltransferase: fadA.
Step 17: Octanoyl-CoA => trans-Oct-2-enoyl-CoA. Reaction R03777. No gene is listed for this step.
Step 18: trans-Oct-2-enoyl-CoA <=> (S)-3-Hydroxyoctanoyl-CoA. (S)-3-Hydroxyoctanoyl-CoA <=> trans-Oct-2-enoyl-CoA + H2O (R04746, EC 4.2.1.17). Catalysed by 3-hydroxyacyl-CoA dehydrogenase / enoyl-CoA hydratase / 3-hydroxybutyryl-CoA epimerase: fadB.
Step 19: (S)-3-Hydroxyoctanoyl-CoA <=> 3-Oxooctanoyl-CoA. (S)-3-Hydroxyoctanoyl-CoA + NAD+ <=> 3-Oxooctanoyl-CoA + NADH + H+ (R04745, EC 1.1.1.35). Catalysed by 3-hydroxyacyl-CoA dehydrogenase / enoyl-CoA hydratase / 3-hydroxybutyryl-CoA epimerase: fadB; 3-hydroxyacyl-CoA dehydrogenase: fadB.
Step 20: 3-Oxooctanoyl-CoA <=> Hexanoyl-CoA + Acetyl-CoA. Hexanoyl-CoA + Acetyl-CoA <=> CoA + 3-Oxooctanoyl-CoA (R04747, EC 2.3.1.16). Catalysed by acetyl-CoA acyltransferase: fadA.
Step 21: Hexanoyl-CoA => trans-Hex-2-enoyl-CoA. Reaction R04751. No gene is listed for this step.
Step 22: trans-Hex-2-enoyl-CoA <=> (S)-Hydroxyhexanoyl-CoA. (S)-Hydroxyhexanoyl-CoA <=> trans-Hex-2-enoyl-CoA + H2O (R04749, EC 4.2.1.17). Catalysed by 3-hydroxyacyl-CoA dehydrogenase / enoyl-CoA hydratase / 3-hydroxybutyryl-CoA epimerase: fadB.
Step 23: (S)-Hydroxyhexanoyl-CoA <=> 3-Oxohexanoyl-CoA. (S)-Hydroxyhexanoyl-CoA + NAD+ <=> 3-Oxohexanoyl-CoA + NADH + H+ (R04748, EC 1.1.1.35). Catalysed by 3-hydroxyacyl-CoA dehydrogenase / enoyl-CoA hydratase / 3-hydroxybutyryl-CoA epimerase: fadB; 3-hydroxyacyl-CoA dehydrogenase: fadB.
Step 24: 3-Oxohexanoyl-CoA <=> Butanoyl-CoA + Acetyl-CoA. Acetyl-CoA + Butanoyl-CoA <=> CoA + 3-Oxohexanoyl-CoA (R01177, EC 2.3.1.16, 2.3.1.9). Catalysed by acetyl-CoA C-acetyltransferase: atoB (XOO1881), yfcY (XOO4084); acetyl-CoA acyltransferase: fadA.
Step 25: Butanoyl-CoA <=> Crotonoyl-CoA. Reaction R01175. No gene is listed for this step.
Step 26: Crotonoyl-CoA <=> (S)-3-Hydroxybutanoyl-CoA. (S)-3-Hydroxybutanoyl-CoA <=> Crotonoyl-CoA + H2O (R03026, EC 4.2.1.17). Catalysed by 3-hydroxyacyl-CoA dehydrogenase / enoyl-CoA hydratase / 3-hydroxybutyryl-CoA epimerase: fadB.
Step 27: (S)-3-Hydroxybutanoyl-CoA <=> Acetoacetyl-CoA. (S)-3-Hydroxybutanoyl-CoA + NAD+ <=> Acetoacetyl-CoA + NADH + H+ (R01975, EC 1.1.1.35). Catalysed by 3-hydroxyacyl-CoA dehydrogenase / enoyl-CoA hydratase / 3-hydroxybutyryl-CoA epimerase: fadB; 3-hydroxyacyl-CoA dehydrogenase: fadB.
Step 28: Acetoacetyl-CoA <=> Acetyl-CoA. 2 Acetyl-CoA <=> CoA + Acetoacetyl-CoA (R00238, EC 2.3.1.16, 2.3.1.9). Catalysed by acetyl-CoA C-acetyltransferase: atoB, yfcY; acetyl-CoA acyltransferase: fadA.

## Further reactions
* Hexadecanoic acid => Palmitoyl-CoA. ATP + Hexadecanoic acid + CoA <=> AMP + Palmitoyl-CoA + Diphosphate (R01280, EC 6.2.1.3). Catalysed by long-chain-fatty-acid---CoA ligase: FAA1 (XOO1184), rpfB (XOO2868).
* Hexadecanoyl-[acp] => 3-Oxostearoyl-[acp]. Hexadecanoyl-[acp] + Malonyl-[acyl-carrier protein] <=> 3-Oxostearoyl-[acp] + Acyl-carrier protein + CO2 (R07762, EC 2.3.1.179, 2.3.1.41). Catalysed by 3-oxoacyl-[acyl-carrier-protein] synthase I: fabF, fabB; 3-oxoacyl-[acyl-carrier-protein] synthase II: fabF.
* 3-Oxostearoyl-[acp] => (3R)-3-Hydroxyoctadecanoyl-[acyl-carrier protein]. 3-Oxostearoyl-[acp] + NADPH + H+ <=> (3R)-3-Hydroxyoctadecanoyl-[acyl-carrier protein] + NADP+ (R07763, EC 1.1.1.100). Catalysed by 3-oxoacyl-[acyl-carrier protein] reductase: FabG, fabG.
* (3R)-3-Hydroxyoctadecanoyl-[acyl-carrier protein] => (2E)-Octadecenoyl-[acp]. (3R)-3-Hydroxyoctadecanoyl-[acyl-carrier protein] <=> (2E)-Octadecenoyl-[acp] + H2O (R07764, EC 2.3.1.-, 4.2.1.-). Catalysed by 3-hydroxyacyl-[acyl-carrier-protein] dehydratase: fabZ.
* Links Stearoyl-CoA and Oleoyl-CoA. Stearoyl-CoA + 2 Ferrocytochrome b5 + Oxygen + 2 H+ <=> Oleoyl-CoA + 2 Ferricytochrome b5 + 2 H2O (R02222, EC 1.14.19.1). Catalysed by stearoyl-CoA desaturase (Delta-9 desaturase): desC (XOO1917), OLE1 (XOO4514).
* Links Stearoyl-CoA and Oleoyl-CoA. Stearoyl-CoA + NADPH + H+ + Oxygen <=> Oleoyl-CoA + NADP+ + 2 H2O (R12048, EC 1.14.19.-). Catalysed by NADPH-dependent stearoyl-CoA 9-desaturase: DesA (XOO4446); stearoyl-CoA 9-desaturase NADPH oxidoreductase: Hmp (XOO4447).

## Modules complete in this genome
* beta-Oxidation, acyl-CoA synthesis (M00086)
* Fatty acid biosynthesis, initiation (M00082)
* Fatty acid biosynthesis, elongation (M00083)
